SR_RA (itsamit/BovineGut): Phosphonate and phosphinate metabolism
Organism: an organism or community that the file does not name
3 reactions and 3 genes.
The model file names no subsystems; reactions are grouped by the subsystem or pathway that their identifiers have in BiGG, VMH, KEGG or MetaCyc, so a group may be only a fragment of its pathway.

1. CTP:ethanolamine-phosphate cytidylyltransferase, EC 2.7.7.14
   Ciliatine + CTP <-> CMPciliatine + PPi + H+  (c0sr)
   Genes: fig|6666666.1104745.peg.1216

2. (2-Aminoethyl)phosphonate:pyruvate aminotransferase, EC 2.6.1.37
   Pyruvate + Ciliatine <-> Phosphonoacetaldehyde + L-Alanine  (c0sr)
   Genes: fig|6666666.1104745.peg.1810

3. CTP:ethanolamine-phosphate cytidylyltransferase, EC 2.7.7.14
   Ciliatine + CTP <-> CMPciliatine + PPi + H+  (c0ra)
   Genes: fig|6666666.1104744.peg.3345

Genes: fig|6666666.1104745.peg.1216, fig|6666666.1104745.peg.1810, fig|6666666.1104744.peg.3345